Model Exported from COBRA Toolbox (emilpaulitz/PCM): Purine metabolism
Organism: an organism or community that the file does not name
38 reactions and 58 genes.

1. 1-(5'-phosphoribosyl)-5-amino-4-(N-succinocarboxamide)-imidazole AMP-lyase (R04559), EC 4.3.2.2
   (2S)-2-[5-amino-1-(5-O-phosphonato-beta-D-ribosyl)imidazole-4-carboxamido]succinate => Fumarate + 5-amino-1-(5-phospho-D-ribosyl)imidazole-4-carboxamide  (chloroplast)
   Genes: LOC103701015

2. ATP:dAMP phosphotransferase (R01547), EC 2.7.4.3
   Adenosine 5-triphosphate + dAMP <=> Adenosine 5-diphosphate + dADP  (chloroplast)
   Genes: LOC103716608 or LOC120111363 or lcl_NC_052409.1_prot_XP_008812926.1_457

3. ATP:AMP phosphotransferase (R00127), EC 2.7.4.3
   Adenosine 5-triphosphate + Adenosine 5-monophosphate <=> 2 Adenosine 5-diphosphate  (chloroplast)
   Genes: LOC103716608 or LOC120111363

4. ATP:nucleoside-diphosphate phosphotransferase (R00331), EC 2.7.4.6
   Adenosine 5-triphosphate + H+, proton + NDP <=> Adenosine 5-diphosphate + Nucleoside triphosphate  (chloroplast)
   Genes: LOC103712527 or LOC103714470 or lcl_NC_052398.1_prot_XP_008797299.3_1545 or lcl_NC_052402.1_prot_XP_026663227.1_945

5. ATP:IDP phosphotransferase (R00722), EC 2.7.4.6
   Adenosine 5-triphosphate + H+, proton + IDP <=> Adenosine 5-diphosphate + ITP  (chloroplast)
   Genes: LOC103712527 or LOC103714470 or lcl_NC_052398.1_prot_XP_008797299.3_1545 or lcl_NC_052402.1_prot_XP_026663227.1_945

6. ATP:dIDP phosphotransferase (R03530), EC 2.7.4.6
   Adenosine 5-triphosphate + H+, proton + dIDP <=> Adenosine 5-diphosphate + dITP  (chloroplast)
   Genes: LOC103712527 or LOC103714470 or lcl_NC_052398.1_prot_XP_008797299.3_1545 or lcl_NC_052402.1_prot_XP_026663227.1_945

7. ATP:GMP phosphotransferase (R00332), EC 2.7.4.8
   Adenosine 5-triphosphate + GMP <=> Adenosine 5-diphosphate + Guanosine diphosphate + 2 H+, proton  (chloroplast)
   Note: Imported from aragem model, gpr from Uniprot

8. 1-(5-phospho-D-ribosyl)-5-amino-4-imidazolecarboxylate carboxy-lyase (R04209), EC 4.1.1.21
   H+, proton + 5-amino-1-(5-phosphonato-D-ribosyl)imidazolium-4-carboxylate <=> CO2, carbon dioxide + 5-Aminoimidazole ribonucleotide  (chloroplast)
   Genes: LOC103708454

9. ATP:dGDP phosphotransferase (R01857), EC 2.7.4.6
   Adenosine 5-triphosphate + H+, proton + dGDP => Adenosine 5-diphosphate + dGTP  (chloroplast)
   Genes: LOC103712527 or LOC103714470 or lcl_NC_052398.1_prot_XP_008797299.3_1545 or lcl_NC_052402.1_prot_XP_026663227.1_945

10. IMP:NAD+ oxidoreductase (R01130), EC 1.1.1.205
   H2O, water + NAD+ + H+, proton + Inosine 5-Monophosphate <=> NADH + Xanthosine 5'-phosphate  (chloroplast)
   Note: Evidence and GPR from Uniprot or BRENDA

11. xanthosine-5'-phosphate:L-glutamine amido-ligase (AMP-forming) (R01231), EC 6.3.5.2
   H2O, water + Adenosine 5-triphosphate + Glutamine + Xanthosine 5'-phosphate => Diphosphate, Pyrophosphate + Adenosine 5-monophosphate + Glutamate + 2 H+, proton + GMP  (chloroplast)
   Genes: lcl_NC_052409.1_prot_XP_008789514.1_180 or lcl_NC_052409.1_prot_XP_038971261.1_181
   Note: Evidence and GPR from Uniprot or BRENDA

12. AMP:diphosphate phospho-D-ribosyltransferase (R00190), EC 2.4.2.7
   Diphosphate, Pyrophosphate + Adenosine 5-monophosphate <=> 5-Phosphoribosyl 1-pyrophosphate + Adenine  (chloroplast)
   Genes: LOC103709135

13. adenosine:phosphate alpha-D-ribosyltransferase (R01561), EC 2.4.2.1
   Orthophosphate + 2 H+, proton + Adenosine <=> Adenine + alpha-D-Ribose 1-phosphate  (chloroplast)
   Genes: Potri.001G272700 or Potri.015G038800 or Potri.006G095000 or Potri.005G239900 or Potri.003G126800 or Potri.012G047600 or Potri.001G464400 or Potri.002G167800 or Potri.016G107300 or Potri.009G040200 or Potri.001G104600 or Potri.003G125400 or Potri.016G109300 or Potri.001G272800 or Potri.001G106100 or Potri.011G162500 or Potri.016G033200 or Potri.001G246900 or Potri.009G067200 or Potri.014G094900 or Potri.002G021800 or Potri.009G067100 or Potri.006G035400
   Note: Evidence and GPR from Uniprot or BRENDA

14. 5-phosphoribosylamine:diphosphate phospho-alpha-D-ribosyltransferase (glutamate-amidating) (R01072), EC 2.4.2.14
   Diphosphate, Pyrophosphate + Glutamate + 5-phospho-beta-D-ribosylaminium <=> H2O, water + Glutamine + 5-Phosphoribosyl 1-pyrophosphate  (chloroplast)

15. IMP 1,2-hydrolase (decyclizing) (R01127), EC 3.5.4.10
   H2O, water + Inosine 5-Monophosphate <=> 5-Formamidoimidazole-4-carboxamide ribotide  (chloroplast)

16. ATP pyrophosphohydrolase (R00087)
   H2O, water + Adenosine 5-triphosphate => Diphosphate, Pyrophosphate + Adenosine 5-monophosphate + H+, proton  (chloroplast)

17. adenosine 5'-monophosphate phosphohydrolase (R00183), EC 3.1.3.5
   H2O, water + Adenosine 5-monophosphate => Orthophosphate + Adenosine  (chloroplast)
   Genes: lcl_NC_052392.1_prot_XP_008798876.3_2063 or lcl_NC_052392.1_prot_XP_026662976.2_2064 or lcl_NC_052392.1_prot_XP_038986584.1_2065 or lcl_NC_052392.1_prot_XP_038986589.1_2062
   Note: Evidence and GPR from Uniprot or BRENDA

18. adenosine aminohydrolase (R01560), EC 3.5.4.4
   H2O, water + H+, proton + Adenosine => Ammonia + Inosine  (chloroplast)
   Genes: Potri.011G000100
   Note: Evidence and GPR from Uniprot or BRENDA

19. inosine:phosphate alpha-D-ribosyltransferase (R01863), EC 2.4.2.1
   Orthophosphate + 2 H+, proton + Inosine => alpha-D-Ribose 1-phosphate + Hypoxanthine  (chloroplast)
   Genes: Potri.001G272700 or Potri.015G038800 or Potri.006G095000 or Potri.005G239900 or Potri.003G126800 or Potri.012G047600 or Potri.001G464400 or Potri.002G167800 or Potri.016G107300 or Potri.009G040200 or Potri.001G104600 or Potri.003G125400 or Potri.016G109300 or Potri.001G272800 or Potri.001G106100 or Potri.011G162500 or Potri.016G033200 or Potri.001G246900 or Potri.009G067200 or Potri.014G094900 or Potri.002G021800 or Potri.009G067100 or Potri.006G035400
   Note: Evidence and GPR from Uniprot or BRENDA

20. inosine ribohydrolase (R01770), EC 3.2.2.1, 3.2.2.2
   H2O, water + Inosine => D-Ribose + Hypoxanthine  (chloroplast)
   Genes: Potri.007G144600 or Potri.013G028500 or Potri.010G027000 or Potri.008G197400 or Potri.008G197500
   Note: Evidence and GPR from Uniprot or BRENDA

21. AMP aminohydrolase (R00181), EC 3.5.4.17, 3.5.4.6
   H2O, water + Adenosine 5-monophosphate + H+, proton => Ammonia + Inosine 5-Monophosphate  (chloroplast)
   Genes: Potri.006G102000 or Potri.016G119300 or Potri.010G034800
   Note: Evidence and GPR from Uniprot or BRENDA

22. IMP_L-Aspartate ligase (IMPAL_h), EC 6.3.4.4
   Guanosine triphosphate + Aspartate + Inosine 5-Monophosphate => Orthophosphate + Guanosine diphosphate + 2 H+, proton + adenylo-succinate  (chloroplast)
   Genes: LOC103715918
   KEGG R01135

23. (S)-ureidoglycolate amidohydrolase (decarboxylating) (R00469), EC 3.5.1.116
   H2O, water + 2 H+, proton + (S)-Ureidoglycolate => CO2, carbon dioxide + 2 Ammonia + Glyoxylate  (chloroplast)
   Genes: Potri.010G076100
   Note: Evidence and GPR from Uniprot or BRENDA

24. guanosine:phosphate alpha-D-ribosyltransferase (R02147), EC 2.4.2.1, 2.4.2.15
   Orthophosphate + 2 H+, proton + Guanosine => alpha-D-Ribose 1-phosphate + Guanine  (chloroplast)
   Genes: Potri.001G272700 or Potri.015G038800 or Potri.006G095000 or Potri.005G239900 or Potri.003G126800 or Potri.012G047600 or Potri.001G464400 or Potri.002G167800 or Potri.016G107300 or Potri.009G040200 or Potri.001G104600 or Potri.003G125400 or Potri.016G109300 or Potri.001G272800 or Potri.001G106100 or Potri.011G162500 or Potri.016G033200 or Potri.001G246900 or Potri.009G067200 or Potri.014G094900 or Potri.002G021800 or Potri.009G067100 or Potri.006G035400
   Note: Evidence and GPR from Uniprot or BRENDA

25. allantoate amidinohydrolase (decarboxylating) (R02423), EC 3.5.3.9
   H2O, water + H+, proton + Allantoate => CO2, carbon dioxide + Ammonia + (S)-Ureidoglycine  (chloroplast)
   Genes: Potri.001G160100
   Note: Evidence and GPR from Uniprot or BRENDA

26. ureidoglycine aminohydrolase; (R05554), EC 3.5.3.26
   H2O, water + H+, proton + (S)-Ureidoglycine => Ammonia + (S)-Ureidoglycolate  (chloroplast)
   Genes: Potri.001G150800 or Potri.003G083600
   Note: Evidence and GPR from Uniprot or BRENDA

27. ATP:guanosine 5'-phosphotransferase (R01228), EC 2.7.1.73
   Adenosine 5-triphosphate + H+, proton + Guanosine => Adenosine 5-diphosphate + GMP  (chloroplast)
   Note: Evidence and GPR from Uniprot or BRENDA

28. guanosine 5'-monophosphate phosphohydrolase (R01227), EC 3.1.3.5
   H2O, water + GMP => Orthophosphate + 2 H+, proton + Guanosine  (chloroplast)
   Genes: lcl_NC_052392.1_prot_XP_008798876.3_2063 or lcl_NC_052392.1_prot_XP_026662976.2_2064 or lcl_NC_052392.1_prot_XP_038986584.1_2065 or lcl_NC_052392.1_prot_XP_038986589.1_2062
   Note: Evidence and GPR from Uniprot or BRENDA

29. N6-(1,2-dicarboxyethyl)AMP AMP-lyase (fumarate-forming) (R01083), EC 4.3.2.2
   adenylo-succinate => Adenosine 5-monophosphate + Fumarate  (chloroplast)
   Genes: LOC103701015

30. ATP:GDP phosphotransferase (R00330), EC 2.7.4.6
   Adenosine 5-triphosphate + Guanosine diphosphate => Adenosine 5-diphosphate + Guanosine triphosphate  (chloroplast)
   Genes: LOC103712527 or LOC103714470 or lcl_NC_052398.1_prot_XP_008797299.3_1545 or lcl_NC_052402.1_prot_XP_026663227.1_945

31. ATP:GTP 3'-diphosphotransferase (R00429), EC 2.7.6.5
   Adenosine 5-triphosphate + Guanosine triphosphate => Adenosine 5-monophosphate + Guanosine 3'-diphosphate 5'-triphosphate  (chloroplast)
   Genes: LOC103713029
   Note: Imported from aragem model, gpr from Uniprot

32. inosine 5'-monophosphate phosphohydrolase (R01126), EC 3.1.3.5, 3.1.3.99
   H2O, water + Inosine 5-Monophosphate => Orthophosphate + Inosine  (chloroplast)
   Genes: lcl_NC_052392.1_prot_XP_008798876.3_2063 or lcl_NC_052392.1_prot_XP_026662976.2_2064 or lcl_NC_052392.1_prot_XP_038986584.1_2065 or lcl_NC_052392.1_prot_XP_038986589.1_2062
   Note: Evidence and GPR from Uniprot or BRENDA

33. P1,P3-bis(5'-adenosyl)-triphosphate adenylohydrolase (R00187), EC 3.6.1.29
   H2O, water + P1,P3-Bis(5'-adenosyl) triphosphate => Adenosine 5-diphosphate + Adenosine 5-monophosphate + 2 H+, proton  (chloroplast)
   Genes: lcl_NC_052394.1_prot_XP_008792618.2_373 or lcl_NC_052394.1_prot_XP_026661725.2_374
   Note: Evidence and GPR from Uniprot or BRENDA

34. xanthosine 5'-phosphate phosphohydrolase (R02719), EC 3.1.3.5
   H2O, water + Xanthosine 5'-phosphate => Orthophosphate + 2 H+, proton + Xanthosine  (chloroplast)
   Genes: lcl_NC_052392.1_prot_XP_008798876.3_2063 or lcl_NC_052392.1_prot_XP_026662976.2_2064 or lcl_NC_052392.1_prot_XP_038986584.1_2065 or lcl_NC_052392.1_prot_XP_038986589.1_2062
   Note: Evidence and GPR from Uniprot or BRENDA

35. (S)-allantoin amidohydrolase (R02425), EC 3.5.2.5
   H2O, water + (S)-Allantoin => Allantoate  (chloroplast)
   Genes: Potri.004G041800 or Potri.011G051100
   Note: Evidence and GPR from Uniprot or BRENDA

36. allantoate amidinohydrolase (R02422), EC 3.5.3.4
   H2O, water + Allantoate => Urea + (S)-Ureidoglycolate  (chloroplast)
   Note: Evidence and GPR from Uniprot or BRENDA

37. xanthosine-5'-phosphate:ammonia ligase (AMP-forming) (R01230), EC 6.3.5.2
   Adenosine 5-triphosphate + Ammonia + Xanthosine 5'-phosphate => Diphosphate, Pyrophosphate + Adenosine 5-monophosphate + 2 H+, proton + GMP  (chloroplast)
   Note: Evidence and GPR from Uniprot or BRENDA

38. ATP:dADP phosphotransferase (R01137), EC 2.7.4.6
   Adenosine 5-triphosphate + dADP => Adenosine 5-diphosphate + dATP  (chloroplast)
   Genes: LOC103712527 or LOC103714470 or lcl_NC_052398.1_prot_XP_008797299.3_1545 or lcl_NC_052402.1_prot_XP_026663227.1_945